329854.497 (emmamglass/ProbioticsAndWomensHealth): Nitrotoluene degradation
Organism: Bacteroides intestinalis
3 reactions and 1 gene.
The model file names no subsystems; reactions are grouped by the subsystem or pathway that their identifiers have in BiGG, VMH, KEGG or MetaCyc, so a group may be only a fragment of its pathway.
The model names genes by KEGG entries, such as esa:ESA_01874. These are probably homologs, not this organism's own genes.

- Trinitrotoluene + 2 NADPH + 2 H+ ⇌ 4-Hydroxylamino-2,6-dinitrotoluene + H2O + 2 NADP in the cytosol. rxn07804 (EC 1.-.-.-), encoded by esa:ESA_01874.
- 2 NADH + 2 H+ + Trinitrotoluene ⇌ H2O + 2 NAD + 4-Hydroxylamino-2,6-dinitrotoluene in the cytosol. rxn07807 (EC 1.-.-.-), encoded by esa:ESA_01874.
- 2 NADH + 2 H+ + Trinitrotoluene ⇌ 2-Hydroxylamino-4,6-dinitrotoluene + H2O + 2 NAD in the cytosol. rxn07832 (EC 1.-.-.-), encoded by esa:ESA_01874.